One subsystem of Path2Models BMID000000142724, a genome-scale metabolic model of Riemerella anatipestifer (strain ATCC 11845 / DSM 15868 / JCM 9532 / NCTC 11014): 19 reactions and 18 genes.
The model assigns no subsystems; reactions are grouped by the KEGG pathway of their KEGG reaction, so a group may be only a fragment of its pathway. Arrows are two-way because the pipeline did not curate directions.

reaction | equation | compartment | EC | gene rule | PMID
D-fructose-1,6-bisphosphate D-glyceraldehyde-3-phosphate-lyase (glycerone-phosphate-forming) | D-fructofuranose 1,6-bisphosphate(4-) <=> D-glyceraldehyde 3-phosphate + glycerone phosphate | intracellular | 4.1.2.13 | RA0C_1177 | -
D-glyceraldehyde-3-phosphate:NAD+ oxidoreductase (phosphorylating) | H(+) + NADH(2-) + 3-phosphonato-D-glyceroyl phosphate(4-) <=> D-glyceraldehyde 3-phosphate + NAD(+) + phosphate | intracellular | 1.2.1.12, 1.2.1.13, 1.2.1.59 | RA0C_0827 | -
D-glyceraldehyde-3-phosphate aldose-ketose-isomerase | glycerone phosphate <=> D-glyceraldehyde 3-phosphate | intracellular | 5.3.1.1 | RA0C_0474 | -
Sedoheptulose-7-phosphate:D-glyceraldehyde-3-phosphate glycolaldehyde transferase | sedoheptulose 7-phosphate(2-) + D-glyceraldehyde 3-phosphate <=> D-xylulose 5-phosphate(2-) + D-ribose 5-phosphate | intracellular | 2.2.1.1 | RA0C_0574 or RA0C_0584 | -
D-ribose-5-phosphate aldose-ketose-isomerase | D-ribulose 5-phosphate(2-) <=> D-ribose 5-phosphate | intracellular | 5.3.1.20, 5.3.1.6 | RA0C_1439 | -
D-Ribulose-5-phosphate 3-epimerase | D-xylulose 5-phosphate(2-) <=> D-ribulose 5-phosphate(2-) | intracellular | 5.1.3.1 | RA0C_0912 | -
D-Fructose 6-phosphate:D-glyceraldehyde-3-phosphate glycolaldehyde transferase | D-xylulose 5-phosphate(2-) + D-erythrose 4-phosphate(2-) <=> D-glyceraldehyde 3-phosphate + beta-D-fructofuranose 6-phosphate(2-) | intracellular | 2.2.1.1 | RA0C_0574 or RA0C_0584 | -
D-glyceraldehyde-3-phosphate:NADP+ oxidoreductase (phosphorylating) | H(+) + 3-phosphonato-D-glyceroyl phosphate(4-) + NADPH <=> NADP(+) + D-glyceraldehyde 3-phosphate + phosphate | intracellular | 1.2.1.13, 1.2.1.59 | RA0C_0827 | -
(S)-Malate:NADP+ oxidoreductase(oxaloacetate-decarboxylating) | CO(2) + pyruvate + NADPH <=> NADP(+) + (S)-malate | intracellular | 1.1.1.38, 1.1.1.39, 1.1.1.40, 4.1.1.3 | RA0C_1750 | -
(S)-malate:NAD+ oxidoreductase | H(+) + NADH(2-) + oxaloacetate <=> NAD(+) + (S)-malate | intracellular | 1.1.1.299, 1.1.1.37, 1.1.1.38 | RA0C_0863 | -
(S)-malate:NAD+ oxidoreductase (decarboxylating) | NAD(+) + (S)-malate <=> NADH(2-) + CO(2) + pyruvate | intracellular | 1.1.1.38, 1.1.1.39, 1.1.1.40, 4.1.1.3 | RA0C_1750 | -
ATP:oxaloacetate carboxy-lyase (transphosphorylating;phosphoenolpyruvate-forming) | CO(2) + ADP + phosphoenolpyruvate <=> ATP + oxaloacetate | intracellular | 4.1.1.49 | RA0C_1374 or RA0C_0541 | -
L-Aspartate:2-oxoglutarate aminotransferase | oxaloacetate + L-glutamate <=> 2-oxoglutarate + L-aspartate(1-) | intracellular | 2.6.1.1 | RA0C_0315 or RA0C_0918 or RA0C_1393 | -
L-Alanine:2-oxoglutarate aminotransferase | pyruvate + L-glutamate <=> 2-oxoglutarate + L-alanine zwitterion | intracellular | 2.6.1.2 | RA0C_0078 or RA0C_0315 or RA0C_0918 or RA0C_1393 | -
phosphate:oxaloacetate carboxy-lyase (adding phosphate;phosphoenolpyruvate-forming) | H(+) + oxaloacetate + phosphate <=> CO(2) + H2O + phosphoenolpyruvate | intracellular | 4.1.1.31 | RA0C_0541 or RA0C_1374 | -
(S)-malate:NADP+ oxidoreductase | H(+) + oxaloacetate + NADPH <=> NADP(+) + (S)-malate | intracellular | 1.1.1.299, 1.1.1.82 | RA0C_0863 | -
D-Fructose-1,6-bisphosphate 1-phosphohydrolase | H2O + D-fructofuranose 1,6-bisphosphate(4-) <=> beta-D-fructofuranose 6-phosphate(2-) + phosphate | intracellular | 3.1.3.11 | RA0C_0852 or RA0C_0828 | -
Sedoheptulose 1,7-bisphosphate D-glyceraldehyde-3-phosphate-lyase | D-erythrose 4-phosphate(2-) + glycerone phosphate <=> sedoheptulose 1,7-bisphosphate(4-) | intracellular | 4.1.2.-, 4.1.2.13 | RA0C_1177 | -
ATP:3-phospho-D-glycerate 1-phosphotransferase | 3-phosphonato-D-glyceroyl phosphate(4-) + ADP <=> 3-phospho-D-glycerate + ATP | intracellular | 2.7.2.3 | RA0C_1356 | -

Subsystem: Carbon fixation in photosynthetic organisms